Beta-alanine metabolism in Homo sapiens
Subsystem of Generic genome-scale metabolic model of Homo sapiens (QuantitativeBiology/ai-hackathon-humangem), a genome-scale metabolic model of Homo sapiens. It holds 16 reactions and 18 genes.

reaction | equation | compartment | EC | gene rule | PMID
3-hydroxyisobutyryl-CoA hydrolase | 3-hydroxypropionyl-CoA + H2O -> CoA + H+ + hydracrylate | cytosol | 3.1.2.4 | HIBCH | 8824301
Beta-Aminopropion Aldehyde:NAD+ Oxidoreductase, Mitochondrial | 3-amino-propanal + H2O + NAD+ -> beta-alanine + 2 H+ + NADH | mitochondria | 1.2.1.88 | ALDH2 or ALDH1B1 | -
beta-alanine:2-oxoglutarate aminotransferase | 3-oxopropanoate + glutamate <-> AKG + beta-alanine | mitochondria | 2.6.1.55, 2.6.1.19 | ABAT | 10447691, 23842, 3113494, 3132542, 4154214, 4719123, 7851425
propenoyl-CoA hydrolase, peroxisomal | acrylyl-CoA + H2O -> 3-hydroxypropionyl-CoA | peroxisome | 4.2.1.17 | EHHADH | 8188243
spermidine:oxygen oxidoreductase (spermidine-forming) | H2O + O2 + spermine -> 3-amino-propanal + H2O2 + spermidine | cytosol | 1.5.3.17 | SMOX | -
aldehyde dehydrogenase (NAD(+)) (3-amino-propanal) | 3-amino-propanal + H2O + NADP+ -> beta-alanine + 2 H+ + NADPH | cytosol | 1.2.1.3 | ALDH3A2 or ALDH2 or ALDH1B1 or ALDH9A1 or ALDH7A1 | -
L-histidine:beta-alanine ligase (ADP-forming) | ATP + beta-alanine + histidine -> AMP + carnosine + H+ + PPi | cytosol | 6.3.2.11 | CARNS1 | 448355, 487087
Nalpha-(beta-alanyl)-L-histidine hydrolase | carnosine + H2O -> beta-alanine + histidine | cytosol | 3.4.13.18, 3.4.13.20 | CNDP2 or CNDP1 | 2334521, 4026801
aldehyde dehydrogenase (NAD(+)) (3-amino-propanal) | 3-amino-propanal + H2O + NAD+ -> beta-alanine + 2 H+ + NADH | cytosol | 1.2.1.3 | ALDH3A2 or ALDH2 or ALDH1B1 or ALDH9A1 or ALDH7A1 | -
spermidine:(acceptor) oxidoreductase | H2O + O2 + spermidine -> 1,3-diaminopropane + 4-aminobutanal + H2O2 | cytosol | - | - | -
primary-amine oxidase (1,3-diaminopropane) | 1,3-diaminopropane + H2O + O2 -> 3-amino-propanal + H+ + H2O2 + NH3 | cytosol | 1.4.3.21, 1.4.3.22 | AOC1 or AOC3 or AOC2 | 15035803, 8920635, 9653080
4-aminobutanal:NAD+ 1-oxidoreductase | 4-aminobutanal + H2O + NAD+ -> 4-aminobutyrate + 2 H+ + NADH | cytosol | 1.2.1.19 | ALDH9A1 | -
L-aspartate 1-carboxy-lyase (beta-alanine-forming) | aspartate + H+ -> beta-alanine + CO2 | cytosol | 4.1.1.11, 4.1.1.15 | GAD2 | 10411630, 12887686, 1516767, 2878977, 6387051, 6707648
3-ureidopropanoate amidohydrolase | 3-ureidopropionate + H+ + H2O -> beta-alanine + CO2 + NH3 | cytosol | 3.5.1.6 | UPB1 | 10542323, 15638804, 3678231
4-aminobutanal:NAD+ 1-oxidoreductase | 4-aminobutanal + H2O + NAD+ -> 4-aminobutyrate + 2 H+ + NADH | mitochondria | 1.2.1.3, 1.2.1.19 | ALDH3A2 or ALDH2 or ALDH1B1 or ALDH9A1 or ALDH7A1 | 2925663, 8155713, 8269919, 8786138, 9417993
3-Hydroxypropionyl-CoA hydro-lyase | acrylyl-CoA + H2O <-> 3-hydroxypropionyl-CoA | mitochondria | 4.2.1.17 | ECHS1 | 10671535

Genes: HIBCH, ALDH2, ALDH1B1, EHHADH, SMOX, ALDH3A2, ALDH9A1, ALDH7A1, GAD2, ABAT, UPB1, CARNS1, CNDP2, CNDP1, ECHS1, AOC1, AOC3, AOC2